EMBL GEMs Blochmannia endosymbiont of Polyrhachis Hedomyrma turneri 675, a genome-scale metabolic model of Blochmannia endosymbiont of Polyrhachis Hedomyrma turneri 675: subsystems with one or two reactions
The model file names no subsystems; reactions are grouped by the subsystem or pathway that their identifiers have in BiGG, VMH, KEGG or MetaCyc, so a group may be only a fragment of its pathway.

Nucleotides and nucleic acids
1. Deoxycytidine kinase, EC 2.7.1.145, 2.7.1.213, 2.7.1.74
   ATP + Deoxycytidine → ADP + DCMP + H+  (cytosol)
2. NAD kinase  dTTP, EC 2.7.1.23
   DTTP + NAD+ → DTDP + H+ + NADP+  (cytosol)

IMP Biosynthesis
1. Phosphoribosylaminoimidazole carboxylase, EC 4.1.1.21
   5-amino-1-(5-phospho-D-ribosyl)imidazole + CO2 ⇌ 5-amino-1-(5-phospho-D-ribosyl)imidazole-4-carboxylate + H+  (cytosol)

Alanine and Aspartate Metabolism
1. Aspartate semialdehyde dehydrogenase  irreversible, EC 1.2.1.11
   4-Phospho-L-aspartate + H+ + NADPH → L-Aspartate 4-semialdehyde + NADP+ + Phosphate  (cytosol)
   Genes: WP_046289144.1
2. Aspartate transaminase, EC 2.6.1.1
   2-Oxoglutarate + L-Aspartate ⇌ L-Glutamate + Oxaloacetate  (cytosol)
   Genes: WP_046288882.1

Aromatic Compound degradation
1. Benzoylsuccinyl-CoA thiolase
   CoA + 4 H+ + O-Succinylbenzoyl-CoA ⇌ Succinyl-CoA + Benzoyl-CoA  (cytosol)
2. Succinyl:benzoate CoA transferase
   4 H+ + Succinyl-CoA + Benzoate ⇌ Succinate + Benzoyl-CoA  (cytosol)

Nucleotides
1. Adenylate kinase
   CMP + CTP ⇌ 2 CDP  (cytosol)
   Genes: WP_046288788.1
2. Adenylate kinase
   CTP + DCMP ⇌ CDP + DCDP  (cytosol)
   Genes: WP_046288788.1

Purine metabolism
1. Deoxyadenosine kinase, EC 2.7.1.76
   ATP + Deoxyadenosine → ADP + DAMP + H+  (cytosol)

Pyruvate metabolism
1. (S)-Malate:(acceptor) oxidoreductase, EC 1.1.5.4
   FAD + L-Malate → FADH2 + Oxaloacetate  (cytosol)
   Genes: WP_052722623.1

Iron uptake and metabolism
1. Flavodoxin reductase (NADPH)
   2 Flavodoxin semi oxidized + NADPH → 2 Flavodoxin reduced + H+ + NADP+  (cytosol)
   Genes: WP_046288806.1 and WP_046289030.1

Galactose metabolism
1. Beta-glucuronidase (tryptophanyl)
   H2O + Tryptophanyl-beta-D-glucuronide → D-Glucuronate + H+ + L-Tryptophan  (cytosol)
2. Glucuronosyltransferase (tryptophanyl)
   L-Tryptophan + UDP-D-glucuronate ⇌ UDP + Tryptophanyl-beta-D-glucuronide  (cytosol)

Glutamate metabolism
1. Glutamine synthetase, EC 6.3.1.2
   ATP + L-Glutamate + Ammonium → ADP + L-Glutamine + H+ + Phosphate  (cytosol)
   Genes: WP_046289149.1
2. Glutaminase, EC 6.3.5.5
   L-Glutamine + H2O → L-Glutamate + Ammonium  (cytosol)
   Genes: WP_046288904.1

Methylglyoxal Metabolism
1. Hydroxyacylglutathione hydrolase, EC 3.1.2.6
   H2O + (R)-S-Lactoylglutathione → Reduced glutathione + H+ + D-Lactate  (cytosol)
   Genes: WP_046288732.1
2. Methylglyoxal synthase, EC 4.2.3.3
   Dihydroxyacetone phosphate → Methylglyoxal + Phosphate  (cytosol)
   Genes: none (spontaneous)

Calvin cycle/Pentose phosphate pathway
1. Glyoxalase I; Ni-dependent, EC 4.4.1.5
   (R)-S-Lactoylglutathione ⇌ Reduced glutathione + Methylglyoxal  (cytosol)

Butanoate metabolism
1. HCO3 equilibration reaction, EC 4.2.1.1
   CO2 + H2O ⇌ H+ + Bicarbonate  (cytosol)
   Genes: none (spontaneous)

Carbohydrates and related molecules
1. Methyl cis aconitase
   2-Methylcitrate ⇌ Methylisocitrate  (cytosol)

Nucleotide Metabolism
1. 5-Methylcytosine aminohydrolase, EC 3.5.4.1
   H+ + H2O + 5-Methylcytosine ⇌ Ammonium + Thymine  (cytosol)
   Genes: WP_046289138.1

Inositol phosphate metabolism
1. Myo Inositol 1 phosphate synthase, EC 5.5.1.4
   D-Glucose 6-phosphate → 1D-myo-Inositol 1-phosphate  (cytosol)

1 2 Propanediol Catabolism
1. Methylmalonate-semialdehyde dehydrogenase (propanol), EC 1.2.1.87
   CoA + NAD+ + Propanal ⇌ H+ + NADH + Propanoyl-CoA  (cytosol)

Redox Metabolism
1. MYCTR
   NADP+ + 2 Mycothiol (reduced) ⇌ H+ + NADPH + Mycothiol (oxidized - dimer)  (cytosol)
2. MYCTR2
   Oxidized glutathione + 2 Mycothiol (reduced) ⇌ 2 Reduced glutathione + Mycothiol (oxidized - dimer)  (cytosol)

Oxidoreduction of electron transfer metabolites
1. NADH dehydrogenase (ubiquinone-8 & 3.5 protons), EC 1.6.5.3
   4.5 H+ [cytosol] + NADH [cytosol] + Ubiquinone-8 [cytosol] → NAD+ [cytosol] + Ubiquinol-8 [cytosol] + 3.5 H+ [extracellular space]
   Genes: WP_046288939.1 and WP_046288940.1 and WP_046288941.1 and WP_046288942.1 and WP_046288943.1 and WP_046288944.1 and WP_046288945.1 and WP_046288946.1 and WP_046288947.1 and WP_046288948.1 and WP_046289129.1 and WP_052722619.1 and WP_082086686.1

Biomass and maintenance functions
1. Nucleoside-triphosphatase (ATP), EC 3.6.4.9
   ATP + H2O → ADP + H+ + Phosphate  (cytosol)
   Genes: WP_046288647.1 or WP_082086671.1
2. ATP maintenance requirement, EC 3.6.1.15, 3.6.1.3, 3.6.1.5
   ATP + H2O → ADP + H+ + Phosphate  (cytosol)
   Genes: none (spontaneous)

Nitrite metabolism
1. NTRARz
   Nitrate + Reduced thioredoxin → H2O + Nitrite + Oxidized thioredoxin  (cytosol)
   Genes: WP_046288736.1

Amino Acid Metabolism
1. Pyridoxal-5-phosphate synthase
   Glyceraldehyde 3-phosphate + L-Glutamine + Alpha-D-Ribose 5-phosphate → L-Glutamate + H+ + 3 H2O + Phosphate + Pyridoxal 5'-phosphate  (cytosol)

Anaplerotic Reactions
1. Inorganic diphosphatase, EC 3.6.1.1
   H2O + Diphosphate → H+ + 2 Phosphate  (cytosol)
   Genes: WP_046288631.1

Pyridoxine Metabolism
1. Pyridoxal oxidase, EC 1.4.3.5
   2 Hydrogen peroxide + Pyridoxamine → 2 H2O + Ammonium + 0.5 O2 + Pyridoxal  (cytosol)

Sulfur metabolism
1. Thiosulfate Reductase, EC 2.8.1.3
   2 Reduced glutathione + Thiosulfate ⇌ Oxidized glutathione + Hydrogen sulfide + Sulfite  (cytosol)
2. Sulfite reductase (NADPH2), EC 1.8.1.2
   5 H+ + 3 NADPH + Sulfite → 3 H2O + Hydrogen sulfide + 3 NADP+  (cytosol)
   Genes: WP_046288688.1 and WP_046288689.1

Glycine, serine, alanine, and threonine metabolism
1. L-allo-Threonine Aldolase, EC 4.1.2.5
   L-Allo-threonine → Acetaldehyde + Glycine  (cytosol)
   Genes: WP_046288985.1
2. Threonine aldolase, EC 4.1.2.5
   L-Threonine → Acetaldehyde + Glycine  (cytosol)
   Genes: WP_046288985.1

Nucleotide interconversion
1. TMDSf, EC 2.1.1.45
   DUMP + Reduced FMN + 5,10-Methylenetetrahydrofolate → DTMP + FMN + 5,6,7,8-Tetrahydrofolate  (cytosol)

UREA CYCLE
1. Urease, EC 3.5.1.5
   2 H+ + H2O + Urea → CO2 + 2 Ammonium  (cytosol)
   Genes: WP_046288974.1 and WP_046288975.1 and WP_046288976.1

Pyrimidine metabolism
1. Uridine kinase (ITP:Uridine), EC 2.7.1.48
   ITP + Uridine → H+ + IDP + UMP  (cytosol)